One subsystem of Lactobacillus plantarum strain Nizo2257 (Tjmoutinho/Lactobacillus), a genome-scale metabolic model of Lactiplantibacillus plantarum: 4 reactions and 4 genes.
The model file names no subsystems; reactions are grouped by the subsystem or pathway that their identifiers have in BiGG, VMH, KEGG or MetaCyc, so a group may be only a fragment of its pathway.

reaction | equation | compartment | EC | gene rule | PMID
N-Acetyl-beta-alanine amidohydrolase | H2O + N-Acetyl-beta-alanine <-> Acetate + beta-Alanine | cytosol | 3.5.1.21 | 1590_._232_._peg_._1456 | -
3-aminopropanal:NAD+ oxidoreductase | NADH + 2 H+ + beta-Alanine <-> H2O + NAD + 3-Aminopropanal | cytosol | 1.2.1.-, 1.2.1.19, 1.2.1.3 | 1590_._232_._peg_._2537 | -
beta-alanyl-CoA ammonia-lyase (acryloyl-CoA-forming) | beta-Alanyl-CoA <-> NH3 + Acrylyl-CoA | cytosol | 4.3.1.6 | 1590_._232_._peg_._1083 | -
L-aspartate 1-carboxy-lyase (beta-alanine-forming) | L-Aspartate + H+ -> CO2 + beta-Alanine | cytosol | 4.1.1.11, 4.1.1.15 | 1590_._232_._peg_._2816 | -

Genes: 1590_._232_._peg_._1456, 1590_._232_._peg_._1083, 1590_._232_._peg_._2816, 1590_._232_._peg_._2537

Subsystem: beta-Alanine metabolism